SRR9206456.asm1 (Gibbons-Lab/2021_microbiome_course_data): Carbohydrate Metabolism
Organism: an organism or community that the file does not name
3 reactions and 2 genes.
The model file names no subsystems; reactions are grouped by the subsystem or pathway that their identifiers have in BiGG, VMH, KEGG or MetaCyc, so a group may be only a fragment of its pathway.

1. Acetate CoA ligase AMP-forming (ACOAM)
   Acetate + ATP -> Acetyl adenylate + Diphosphate  (cytosol)
   Genes: k141_3_36

2. Acetyl adenylate CoA ligase AMP-forming (AACLAM)
   Acetyl adenylate + CoA <-> Acetyl-CoA + AMP  (cytosol)
   Genes: k141_3_36

3. Aldose 1-epimerase (GalMr), EC 5.1.3.3
   Alpha D-glucose <-> D-Glucose  (cytosol)
   Genes: k141_54_22
   MetaNetX MNXR137960